One subsystem of AGORA2 Escherichia coli DEC6C, a genome-scale metabolic model of Escherichia coli DEC6C, version 2.01: 133 reactions and 12 genes.

- 10-methyl-trans-undec-2-enoyl-ACP + proton + Nicotinamide adenine dinucleotide - reduced => 10-methyl-undecanoyl-ACP + Nicotinamide adenine dinucleotide in the cytosol. 10-methyl-trans-undec-2-enoyl-ACPNAD+ oxidoreductase (A-specific) (EC 1.3.1.9), encoded by ECDEC6C_RS08015. MetaNetX MNXR27722.
- 10-methyl-undecanoyl-ACP + proton + Malonyl-[acyl-carrier protein] => 12-methyl-3-oxo-tridecanoyl-ACP + acyl carrier protein + Carbon dioxide in the cytosol. 10-methyl-undecanoyl-ACPmalonyl-[acyl-carrier-protein] C-acyltransferase (decarboxylating) (EC 2.3.1.41), encoded by ECDEC6C_RS06970 and ECDEC6C_RS06990. MetaNetX MNXR47572.
- 12-methyl-3-oxo-tridecanoyl-ACP + proton + Nicotinamide adenine dinucleotide phosphate - reduced <=> 12-methyl-3-hydroxy-tridecanoyl-ACP + Nicotinamide adenine dinucleotide phosphate in the cytosol. 12-methyl-3-oxo-tridecanoyl-ACPNADP+ oxidoreductase (EC 1.1.1.100), encoded by ECDEC6C_RS06980 or ECDEC6C_RS25225. MetaNetX MNXR27700.
- acyl carrier protein + Carbon dioxide + Water + Myristoyl-ACP (n-C14:0ACP) + 2 Nicotinamide adenine dinucleotide phosphate => Dodecanoyl-ACP (n-C12:0ACP) + 3 proton + Malonyl-[acyl-carrier protein] + 2 Nicotinamide adenine dinucleotide phosphate - reduced in the cytosol. Fatty-acyl-ACP synthase (n-C14:0ACP), reversed, no gene assigned. MetaNetX MNXR55397.
- Dodecanoyl-ACP (n-C12:0ACP) + proton + Malonyl-[acyl-carrier protein] => 3-Oxotetradecanoyl-[acyl-carrier protein] + acyl carrier protein + Carbon dioxide in the cytosol. 3-oxoacyl-[acyl-carrier-protein] synthase (n-C14:0) (EC 2.3.1.41), encoded by ECDEC6C_RS06970 and ECDEC6C_RS06990. MetaNetX MNXR81382.
- 3-Oxotetradecanoyl-[acyl-carrier protein] + proton + Nicotinamide adenine dinucleotide phosphate - reduced <=> (R)-3-Hydroxytetradecanoyl-[acyl-carrier protein] + Nicotinamide adenine dinucleotide phosphate in the cytosol. 3-oxoacyl-[acyl-carrier-protein] reductase (n-C14:0) (EC 1.1.1.100), encoded by ECDEC6C_RS06980 or ECDEC6C_RS25225. MetaNetX MNXR68185.
- (R)-3-Hydroxytetradecanoyl-[acyl-carrier protein] => Water + trans-Tetradec-2-enoyl-[acyl-carrier protein] in the cytosol. 3-hydroxyacyl-[acyl-carrier-protein] dehydratase (n-C14:0) (EC 4.2.1.59), no gene assigned. MetaNetX MNXR68170.
- proton + Nicotinamide adenine dinucleotide - reduced + trans-Tetradec-2-enoyl-[acyl-carrier protein] => Myristoyl-ACP (n-C14:0ACP) + Nicotinamide adenine dinucleotide in the cytosol. enoyl-[acyl-carrier-protein] reductase (NADH) (n-C14:0) (EC 1.3.1.9), encoded by ECDEC6C_RS08015. MetaNetX MNXR68773.
- proton + Malonyl-[acyl-carrier protein] + Myristoyl-ACP (n-C14:0ACP) => 3-Oxohexadecanoyl-[acyl-carrier protein] + acyl carrier protein + Carbon dioxide in the cytosol. 3-oxoacyl-[acyl-carrier-protein] synthase (n-C16:0) (EC 2.3.1.41), encoded by ECDEC6C_RS06990 and ECDEC6C_RS06970. MetaNetX MNXR81383.
- 3-Oxohexadecanoyl-[acyl-carrier protein] + proton + Nicotinamide adenine dinucleotide phosphate - reduced <=> R-3-hydroxypalmitoyl-[acyl-carrier protein] + Nicotinamide adenine dinucleotide phosphate in the cytosol. 3-oxoacyl-[acyl-carrier-protein] reductase (n-C16:0) (EC 1.1.1.100), encoded by ECDEC6C_RS06980 or ECDEC6C_RS25225. MetaNetX MNXR68186.
- R-3-hydroxypalmitoyl-[acyl-carrier protein] => Water + trans-Hexadec-2-enoyl-[acyl-carrier protein] in the cytosol. 3-hydroxyacyl-[acyl-carrier-protein] dehydratase (n-C16:0) (EC 4.2.1.59), no gene assigned. MetaNetX MNXR68172.
- proton + Nicotinamide adenine dinucleotide - reduced + trans-Hexadec-2-enoyl-[acyl-carrier protein] => Nicotinamide adenine dinucleotide + Palmitoyl-ACP (n-C16:0ACP) in the cytosol. enoyl-[acyl-carrier-protein] reductase (NADH) (n-C16:0) (EC 1.3.1.9), encoded by ECDEC6C_RS08015. MetaNetX MNXR74372.
- proton + Malonyl-[acyl-carrier protein] + Palmitoyl-ACP (n-C16:0ACP) => 3-Oxooctadecanoyl-[acyl-carrier protein] + acyl carrier protein + Carbon dioxide in the cytosol. 3-oxoacyl-[acyl-carrier-protein] synthase (n-C18:0) (EC 2.3.1.41), encoded by ECDEC6C_RS06970 and ECDEC6C_RS06990. MetaNetX MNXR79893.
- 3-Oxooctadecanoyl-[acyl-carrier protein] + proton + Nicotinamide adenine dinucleotide phosphate - reduced <=> (R)-3-Hydroxyoctadecanoyl-[acyl-carrier protein] + Nicotinamide adenine dinucleotide phosphate in the cytosol. 3-oxoacyl-[acyl-carrier-protein] reductase (n-C18:0) (EC 1.1.1.100), encoded by ECDEC6C_RS06980 or ECDEC6C_RS25225. MetaNetX MNXR27735.
- (R)-3-Hydroxyoctadecanoyl-[acyl-carrier protein] => Water + trans-octadec-2-enoyl-[acyl-carrier protein] in the cytosol. 3-hydroxyacyl-[acyl-carrier-protein] dehydratase (n-C18:0) (EC 4.2.1.59), no gene assigned. MetaNetX MNXR27736.
- proton + Nicotinamide adenine dinucleotide - reduced + trans-octadec-2-enoyl-[acyl-carrier protein] => Nicotinamide adenine dinucleotide + Octadecanoyl-ACP (n-C18:0ACP) in the cytosol. enoyl-[acyl-carrier-protein] reductase (NADH) (n-C18:0) (EC 1.3.1.9), encoded by ECDEC6C_RS08015. MetaNetX MNXR27738.
- proton + Malonyl-[acyl-carrier protein] + Octanoyl-ACP (n-C8:0ACP) => 3-Oxodecanoyl-[acyl-carrier protein] + acyl carrier protein + Carbon dioxide in the cytosol. 3-oxoacyl-[acyl-carrier-protein] synthase (n-C10:0) (EC 2.3.1.41), encoded by ECDEC6C_RS06990 and ECDEC6C_RS06970. MetaNetX MNXR81380.
- 3-Oxodecanoyl-[acyl-carrier protein] + proton + Nicotinamide adenine dinucleotide phosphate - reduced <=> (R)-3-Hydroxydecanoyl-[acyl-carrier protein] + Nicotinamide adenine dinucleotide phosphate in the cytosol. 3-oxoacyl-[acyl-carrier-protein] reductase (n-C10:0) (EC 1.1.1.100), encoded by ECDEC6C_RS25225 or ECDEC6C_RS06980. MetaNetX MNXR68183.
- (R)-3-Hydroxydecanoyl-[acyl-carrier protein] => Water + trans-Dec-2-enoyl-[acyl-carrier protein] in the cytosol. 3-hydroxyacyl-[acyl-carrier-protein] dehydratase (n-C10:0) (EC 4.2.1.59), no gene assigned. MetaNetX MNXR68167.
- proton + Nicotinamide adenine dinucleotide - reduced + trans-Dec-2-enoyl-[acyl-carrier protein] => Decanoyl-ACP (n-C10:0ACP) + Nicotinamide adenine dinucleotide in the cytosol. enoyl-[acyl-carrier-protein] reductase (NADH) (n-C10:0) (EC 1.3.1.9), encoded by ECDEC6C_RS08015. MetaNetX MNXR68768.
- Decanoyl-ACP (n-C10:0ACP) + proton + Malonyl-[acyl-carrier protein] => 3-Oxododecanoyl-[acyl-carrier protein] + acyl carrier protein + Carbon dioxide in the cytosol. 3-oxoacyl-[acyl-carrier-protein] synthase (n-C12:0) (EC 2.3.1.41), encoded by ECDEC6C_RS06990 and ECDEC6C_RS06970. MetaNetX MNXR81381.
- 3-Oxododecanoyl-[acyl-carrier protein] + proton + Nicotinamide adenine dinucleotide phosphate - reduced <=> (R)-3-Hydroxydodecanoyl-[acyl-carrier protein] + Nicotinamide adenine dinucleotide phosphate in the cytosol. 3-oxoacyl-[acyl-carrier-protein] reductase (n-C12:0) (EC 1.1.1.100), encoded by ECDEC6C_RS06980 or ECDEC6C_RS25225. MetaNetX MNXR68184.
- (R)-3-Hydroxydodecanoyl-[acyl-carrier protein] => Water + trans-Dodec-2-enoyl-[acyl-carrier protein] in the cytosol. 3-hydroxyacyl-[acyl-carrier-protein] dehydratase (n-C12:0) (EC 4.2.1.59), no gene assigned. MetaNetX MNXR68168.
- proton + Nicotinamide adenine dinucleotide - reduced + trans-Dodec-2-enoyl-[acyl-carrier protein] => Dodecanoyl-ACP (n-C12:0ACP) + Nicotinamide adenine dinucleotide in the cytosol. enoyl-[acyl-carrier-protein] reductase (NADH) (n-C12:0) (EC 1.3.1.9), encoded by ECDEC6C_RS08015. MetaNetX MNXR68770.
- 10-methyl-dodecanoyl-ACP + proton + Malonyl-[acyl-carrier protein] => 12-methyl-3-oxo-tetra-decanoyl-ACP + acyl carrier protein + Carbon dioxide in the cytosol. 10-methyl-dodecanoyl-ACPmalonyl-[acyl-carrier-protein] C-acyltransferase (decarboxylating) (EC 2.3.1.41), encoded by ECDEC6C_RS06970 and ECDEC6C_RS06990. MetaNetX MNXR47558.
- 12-methyl-3-oxo-tetra-decanoyl-ACP + proton + Nicotinamide adenine dinucleotide phosphate - reduced <=> 12-methyl-3-hydroxy-tetra-decanoyl-ACP + Nicotinamide adenine dinucleotide phosphate in the cytosol. 12-methyl-3-oxo-tetra-decanoyl-ACPNADP+ oxidoreductase (EC 1.1.1.100), encoded by ECDEC6C_RS25225 or ECDEC6C_RS06980. MetaNetX MNXR27650.
- 12-methyl-3-hydroxy-tetra-decanoyl-ACP => 12-methyl-trans-tetra-dec-2-enoyl-ACP + Water in the cytosol. 12-methyl-3-hydroxy-tetra-decanoyl-ACP hydro-lyase (EC 4.2.1.59), no gene assigned. MetaNetX MNXR27651.
- 12-methyl-trans-tetra-dec-2-enoyl-ACP + proton + Nicotinamide adenine dinucleotide - reduced => 12-methyl-tetra-decanoyl-ACP + Nicotinamide adenine dinucleotide in the cytosol. 12-methyl-trans-tetra-dec-2-enoyl-ACPNAD+ oxidoreductase (A-specific) (EC 1.3.1.9), encoded by ECDEC6C_RS08015. MetaNetX MNXR27711.
- 12-methyl-tetra-decanoyl-ACP + proton + Malonyl-[acyl-carrier protein] => 14-methyl-3-oxo-hexa-decanoyl-ACP + acyl carrier protein + Carbon dioxide in the cytosol. 12-methyl-tetra-decanoyl-ACPmalonyl-[acyl-carrier-protein] C-acyltransferase (decarboxylating) (EC 2.3.1.41), encoded by ECDEC6C_RS06990 and ECDEC6C_RS06970. MetaNetX MNXR47559.
- 14-methyl-3-oxo-hexa-decanoyl-ACP + proton + Nicotinamide adenine dinucleotide phosphate - reduced <=> 14-methyl-3-hydroxy-hexa-decanoyl-ACP + Nicotinamide adenine dinucleotide phosphate in the cytosol. 14-methyl-3-oxo-hexa-decanoyl-ACPNADP+ oxidoreductase (EC 1.1.1.100), encoded by ECDEC6C_RS06980 or ECDEC6C_RS25225. MetaNetX MNXR27654.
- 14-methyl-3-hydroxy-hexa-decanoyl-ACP => 14-methyl-trans-hexa-dec-2-enoyl-ACP + Water in the cytosol. 14-methyl-3-hydroxy-hexa-decanoyl-ACP hydro-lyase (EC 4.2.1.59), no gene assigned. MetaNetX MNXR27655.
- 14-methyl-trans-hexa-dec-2-enoyl-ACP + proton + Nicotinamide adenine dinucleotide - reduced => 14-methyl-hexa-decanoyl-ACP + Nicotinamide adenine dinucleotide in the cytosol. 14-methyl-trans-hexa-dec-2-enoyl-ACPNAD+ oxidoreductase (A-specific) (EC 1.3.1.9), encoded by ECDEC6C_RS08015. MetaNetX MNXR27712.
- 11-methyl-dodecanoyl-ACP + proton + Malonyl-[acyl-carrier protein] => 13-methyl-3-oxo-tetra-decanoyl-ACP + acyl carrier protein + Carbon dioxide in the cytosol. 11-methyl-dodecanoyl-ACPmalonyl-[acyl-carrier-protein] C-acyltransferase (decarboxylating) (EC 2.3.1.41), encoded by ECDEC6C_RS06970 and ECDEC6C_RS06990. MetaNetX MNXR47565.
- 13-methyl-3-oxo-tetra-decanoyl-ACP + proton + Nicotinamide adenine dinucleotide phosphate - reduced <=> 13-methyl-3-hydroxy-tetra-decanoyl-ACP + Nicotinamide adenine dinucleotide phosphate in the cytosol. 13-methyl-3-oxo-tetra-decanoyl-ACPNADP+ oxidoreductase (EC 1.1.1.100), encoded by ECDEC6C_RS06980 or ECDEC6C_RS25225. MetaNetX MNXR27675.
- 13-methyl-3-hydroxy-tetra-decanoyl-ACP => 13-methyl-trans-tetra-dec-2-enoyl-ACP + Water in the cytosol. 13-methyl-3-hydroxy-tetra-decanoyl-ACP hydro-lyase (EC 4.2.1.59), no gene assigned. MetaNetX MNXR27676.
- 13-methyl-trans-tetra-dec-2-enoyl-ACP + proton + Nicotinamide adenine dinucleotide - reduced => 13-methyl-tetra-decanoyl-ACP + Nicotinamide adenine dinucleotide in the cytosol. 13-methyl-trans-tetra-dec-2-enoyl-ACPNAD+ oxidoreductase (A-specific) (EC 1.3.1.9), encoded by ECDEC6C_RS08015. MetaNetX MNXR27717.
- 13-methyl-tetra-decanoyl-ACP + proton + Malonyl-[acyl-carrier protein] => 15-methyl-3-oxo-hexa-decanoyl-ACP + acyl carrier protein + Carbon dioxide in the cytosol. 13-methyl-tetra-decanoyl-ACPmalonyl-[acyl-carrier-protein] C-acyltransferase (decarboxylating) (EC 2.3.1.41), encoded by ECDEC6C_RS06970 and ECDEC6C_RS06990. MetaNetX MNXR47566.
- 15-methyl-3-oxo-hexa-decanoyl-ACP + proton + Nicotinamide adenine dinucleotide phosphate - reduced <=> 15-methyl-3-hydroxy-hexa-decanoyl-ACP + Nicotinamide adenine dinucleotide phosphate in the cytosol. 15-methyl-3-oxo-hexa-decanoyl-ACPNADP+ oxidoreductase (EC 1.1.1.100), encoded by ECDEC6C_RS25225 or ECDEC6C_RS06980. MetaNetX MNXR27679.
- 15-methyl-3-hydroxy-hexa-decanoyl-ACP => 15-methyl-trans-hexa-dec-2-enoyl-ACP + Water in the cytosol. 15-methyl-3-hydroxy-hexa-decanoyl-ACP hydro-lyase (EC 4.2.1.59), no gene assigned. MetaNetX MNXR27680.
- 15-methyl-trans-hexa-dec-2-enoyl-ACP + proton + Nicotinamide adenine dinucleotide - reduced => 15-methyl-hexa-decanoyl-ACP + Nicotinamide adenine dinucleotide in the cytosol. 15-methyl-trans-hexa-dec-2-enoyl-ACPNAD+ oxidoreductase (A-specific) (EC 1.3.1.9), encoded by ECDEC6C_RS08015. MetaNetX MNXR27718.
- 12-methyl-tridecanoyl-ACP + proton + Malonyl-[acyl-carrier protein] => 14-methyl-3-oxo-pentadecanoyl-ACP + acyl carrier protein + Carbon dioxide in the cytosol. 12-methyl-tridecanoyl-ACPmalonyl-[acyl-carrier-protein] C-acyltransferase (decarboxylating) (EC 2.3.1.41), encoded by ECDEC6C_RS06970 and ECDEC6C_RS06990. MetaNetX MNXR47573.
- 14-methyl-3-oxo-pentadecanoyl-ACP + proton + Nicotinamide adenine dinucleotide phosphate - reduced <=> 14-methyl-3-hydroxy-pentadecanoyl-ACP + Nicotinamide adenine dinucleotide phosphate in the cytosol. 14-methyl-3-oxo-pentadecanoyl-ACPNADP+ oxidoreductase (EC 1.1.1.100), encoded by ECDEC6C_RS25225 or ECDEC6C_RS06980. MetaNetX MNXR27704.
- 2-methylpropionyl-ACP,isobutyryl-ACP + proton + Malonyl-[acyl-carrier protein] => 4-methyl-3-oxo-pentanoyl-ACP + acyl carrier protein + Carbon dioxide in the cytosol. 2-methylpropionyl-ACPmalonyl-[acyl-carrier-protein] C-acyltransferase (decarboxylating) (EC 2.3.1.41), encoded by ECDEC6C_RS06970 and ECDEC6C_RS06990. MetaNetX MNXR47568.
- 4-methyl-3-oxo-pentanoyl-ACP + proton + Nicotinamide adenine dinucleotide phosphate - reduced <=> 4-methyl-3-hydroxy-pentanoyl-ACP + Nicotinamide adenine dinucleotide phosphate in the cytosol. 4-methyl-3-oxo-pentanoyl-ACPNADP+ oxidoreductase (EC 1.1.1.100), encoded by ECDEC6C_RS25225 or ECDEC6C_RS06980. MetaNetX MNXR27684.
- 3-methylbutanoyl-ACP,isovaleryl-ACP + proton + Malonyl-[acyl-carrier protein] => 5-methyl-3-oxo-hexanoyl-ACP + acyl carrier protein + Carbon dioxide in the cytosol. 3-methylbutanoyl-ACPmalonyl-[acyl-carrier-protein] C-acyltransferase (decarboxylating) (EC 2.3.1.41), encoded by ECDEC6C_RS06990 and ECDEC6C_RS06970. MetaNetX MNXR47561.
- 5-methyl-3-oxo-hexanoyl-ACP + proton + Nicotinamide adenine dinucleotide phosphate - reduced <=> 5-methyl-3-hydroxy-hexanoyl-ACP + Nicotinamide adenine dinucleotide phosphate in the cytosol. 5-methyl-3-oxo-hexanoyl-ACPNADP+ oxidoreductase (EC 1.1.1.100), encoded by ECDEC6C_RS25225 or ECDEC6C_RS06980. MetaNetX MNXR27659.
- 5-methyl-3-hydroxy-hexanoyl-ACP => 5-methyl-trans-hex-2-enoyl-ACP + Water in the cytosol. 5-methyl-3-hydroxy-hexanoyl-ACP hydro-lyase (EC 4.2.1.59), no gene assigned. MetaNetX MNXR27660.
- 5-methyl-trans-hex-2-enoyl-ACP + proton + Nicotinamide adenine dinucleotide - reduced => 5-methyl-hexanoyl-ACP + Nicotinamide adenine dinucleotide in the cytosol. 5-methyl-trans-hex-2-enoyl-ACPNAD+ oxidoreductase (A-specific) (EC 1.3.1.9), encoded by ECDEC6C_RS08015. MetaNetX MNXR27713.
- 5-methyl-hexanoyl-ACP + proton + Malonyl-[acyl-carrier protein] => 7-methyl-3-oxo-octanoyl-ACP + acyl carrier protein + Carbon dioxide in the cytosol. 5-methyl-hexanoyl-ACPmalonyl-[acyl-carrier-protein] C-acyltransferase (decarboxylating) (EC 2.3.1.41), encoded by ECDEC6C_RS06990 and ECDEC6C_RS06970. MetaNetX MNXR47562.
- 7-methyl-3-oxo-octanoyl-ACP + proton + Nicotinamide adenine dinucleotide phosphate - reduced <=> 7-methyl-3-hydroxy-octanoyl-ACP + Nicotinamide adenine dinucleotide phosphate in the cytosol. 7-methyl-3-oxo-octanoyl-ACPNADP+ oxidoreductase (EC 1.1.1.100), encoded by ECDEC6C_RS06980 or ECDEC6C_RS25225. MetaNetX MNXR27663.
- 7-methyl-3-hydroxy-octanoyl-ACP => 7-methyl-trans-oct-2-enoyl-ACP + Water in the cytosol. 7-methyl-3-hydroxy-octanoyl-ACP hydro-lyase (EC 4.2.1.59), no gene assigned. MetaNetX MNXR27664.
- 7-methyl-trans-oct-2-enoyl-ACP + proton + Nicotinamide adenine dinucleotide - reduced => 7-methyl-octanoyl-ACP + Nicotinamide adenine dinucleotide in the cytosol. 7-methyl-trans-oct-2-enoyl-ACPNAD+ oxidoreductase (A-specific) (EC 1.3.1.9), encoded by ECDEC6C_RS08015. MetaNetX MNXR27714.
- 7-methyl-octanoyl-ACP + proton + Malonyl-[acyl-carrier protein] => 9-methyl-3-oxo-decanoyl-ACP + acyl carrier protein + Carbon dioxide in the cytosol. 7-methyl-octanoyl-ACPmalonyl-[acyl-carrier-protein] C-acyltransferase (decarboxylating) (EC 2.3.1.41), encoded by ECDEC6C_RS06990 and ECDEC6C_RS06970. MetaNetX MNXR47563.
- 9-methyl-3-oxo-decanoyl-ACP + proton + Nicotinamide adenine dinucleotide phosphate - reduced <=> 9-methyl-3-hydroxy-decanoyl-ACP + Nicotinamide adenine dinucleotide phosphate in the cytosol. 9-methyl-3-oxo-decanoyl-ACPNADP+ oxidoreductase (EC 1.1.1.100), encoded by ECDEC6C_RS25225 or ECDEC6C_RS06980. MetaNetX MNXR27667.
- 9-methyl-3-hydroxy-decanoyl-ACP => 9-methyl-trans-dec-2-enoyl-ACP + Water in the cytosol. 9-methyl-3-hydroxy-decanoyl-ACP hydro-lyase (EC 4.2.1.59), no gene assigned. MetaNetX MNXR27668.
- 9-methyl-trans-dec-2-enoyl-ACP + proton + Nicotinamide adenine dinucleotide - reduced => 9-methyl-decanoyl-ACP + Nicotinamide adenine dinucleotide in the cytosol. 9-methyl-trans-dec-2-enoyl-ACPNAD+ oxidoreductase (A-specific) (EC 1.3.1.9), encoded by ECDEC6C_RS08015. MetaNetX MNXR27715.
- 9-methyl-decanoyl-ACP + proton + Malonyl-[acyl-carrier protein] => 11-methyl-3-oxo-dodecanoyl-ACP + acyl carrier protein + Carbon dioxide in the cytosol. 9-methyl-decanoyl-ACPmalonyl-[acyl-carrier-protein] C-acyltransferase (decarboxylating) (EC 2.3.1.41), encoded by ECDEC6C_RS06970 and ECDEC6C_RS06990. MetaNetX MNXR47564.
- 11-methyl-3-oxo-dodecanoyl-ACP + proton + Nicotinamide adenine dinucleotide phosphate - reduced <=> 11-methyl-3-hydroxy-dodecanoyl-ACP + Nicotinamide adenine dinucleotide phosphate in the cytosol. 11-methyl-3-oxo-dodecanoyl-ACPNADP+ oxidoreductase (EC 1.1.1.100), encoded by ECDEC6C_RS06980 or ECDEC6C_RS25225. MetaNetX MNXR27671.
- 11-methyl-3-hydroxy-dodecanoyl-ACP => 11-methyl-trans-dodec-2-enoyl-ACP + Water in the cytosol. 11-methyl-3-hydroxy-dodecanoyl-ACP hydro-lyase (EC 4.2.1.59), no gene assigned. MetaNetX MNXR27672.
- 11-methyl-trans-dodec-2-enoyl-ACP + proton + Nicotinamide adenine dinucleotide - reduced => 11-methyl-dodecanoyl-ACP + Nicotinamide adenine dinucleotide in the cytosol. 11-methyl-trans-dodec-2-enoyl-ACPNAD+ oxidoreductase (A-specific) (EC 1.3.1.9), encoded by ECDEC6C_RS08015. MetaNetX MNXR27716.
- 2-methylbutanoyl-ACP,2-methylbutyryl-ACP + proton + Malonyl-[acyl-carrier protein] => 4-methyl-3-oxo-hexanoyl-ACP + acyl carrier protein + Carbon dioxide in the cytosol. 4-methyl-3-oxo-hexanoyl-ACPmalonyl-[acyl-carrier-protein] C-acyltransferase (decarboxylating) (EC 2.3.1.41), encoded by ECDEC6C_RS06970 and ECDEC6C_RS06990. MetaNetX MNXR47554.
- 4-methyl-3-oxo-hexanoyl-ACP + proton + Nicotinamide adenine dinucleotide phosphate - reduced <=> 4-methyl-3-hydroxy-hexanoyl-ACP + Nicotinamide adenine dinucleotide phosphate in the cytosol. 4-methyl-3-oxo-hexanoyl-ACPNADP+ oxidoreductase (EC 1.1.1.100), encoded by ECDEC6C_RS06980 or ECDEC6C_RS25225. MetaNetX MNXR27634.
- 4-methyl-3-hydroxy-hexanoyl-ACP => 4-methyl-trans-hex-2-enoyl-ACP + Water in the cytosol. 4-methyl-3-hydroxy-hexanoyl-ACP hydro-lyase (EC 4.2.1.59), no gene assigned. MetaNetX MNXR27635.
- 4-methyl-trans-hex-2-enoyl-ACP + proton + Nicotinamide adenine dinucleotide - reduced => 4-methyl-hexanoyl-ACP + Nicotinamide adenine dinucleotide in the cytosol. 4-methyl-trans-hex-2-enoyl-ACPNAD+ oxidoreductase (A-specific) (EC 1.3.1.9), encoded by ECDEC6C_RS08015. MetaNetX MNXR27707.
- 4-methyl-hexanoyl-ACP + proton + Malonyl-[acyl-carrier protein] => 6-methyl-3-oxo-octanoyl-ACP + acyl carrier protein + Carbon dioxide in the cytosol. 4-methyl-hexanoyl-ACPmalonyl-[acyl-carrier-protein] C-acyltransferase (decarboxylating) (EC 2.3.1.41), encoded by ECDEC6C_RS06990 and ECDEC6C_RS06970. MetaNetX MNXR47555.
- 6-methyl-3-oxo-octanoyl-ACP + proton + Nicotinamide adenine dinucleotide phosphate - reduced <=> 6-methyl-3-hydroxy-octanoyl-ACP + Nicotinamide adenine dinucleotide phosphate in the cytosol. 6-methyl-3-oxo-octanoyl-ACPNADP+ oxidoreductase (EC 1.1.1.100), encoded by ECDEC6C_RS25225 or ECDEC6C_RS06980. MetaNetX MNXR27638.
- 6-methyl-3-hydroxy-octanoyl-ACP => 6-methyl-trans-oct-2-enoyl-ACP + Water in the cytosol. 6-methyl-3-hydroxy-octanoyl-ACP hydro-lyase (EC 4.2.1.59), no gene assigned. MetaNetX MNXR27639.
- 6-methyl-trans-oct-2-enoyl-ACP + proton + Nicotinamide adenine dinucleotide - reduced => 6-methyl-octanoyl-ACP + Nicotinamide adenine dinucleotide in the cytosol. 6-methyl-trans-oct-2-enoyl-ACPNAD+ oxidoreductase (A-specific) (EC 1.3.1.9), encoded by ECDEC6C_RS08015. MetaNetX MNXR27708.
- 6-methyl-octanoyl-ACP + proton + Malonyl-[acyl-carrier protein] => 8-methyl-3-oxo-decanoyl-ACP + acyl carrier protein + Carbon dioxide in the cytosol. 6-methyl-octanoyl-ACPmalonyl-[acyl-carrier-protein] C-acyltransferase (decarboxylating) (EC 2.3.1.41), encoded by ECDEC6C_RS06990 and ECDEC6C_RS06970. MetaNetX MNXR47556.
- 8-methyl-3-oxo-decanoyl-ACP + proton + Nicotinamide adenine dinucleotide phosphate - reduced <=> 8-methyl-3-hydroxy-decanoyl-ACP + Nicotinamide adenine dinucleotide phosphate in the cytosol. 8-methyl-3-oxo-decanoyl-ACPNADP+ oxidoreductase (EC 1.1.1.100), encoded by ECDEC6C_RS06980 or ECDEC6C_RS25225. MetaNetX MNXR27642.
- 8-methyl-3-hydroxy-decanoyl-ACP => 8-methyl-trans-dec-2-enoyl-ACP + Water in the cytosol. 8-methyl-3-hydroxy-decanoyl-ACP hydro-lyase (EC 4.2.1.59), no gene assigned. MetaNetX MNXR27643.
- 8-methyl-trans-dec-2-enoyl-ACP + proton + Nicotinamide adenine dinucleotide - reduced => 8-methyl-decanoyl-ACP + Nicotinamide adenine dinucleotide in the cytosol. 8-methyl-trans-dec-2-enoyl-ACPNAD+ oxidoreductase (A-specific) (EC 1.3.1.9), encoded by ECDEC6C_RS08015. MetaNetX MNXR27709.
- 8-methyl-decanoyl-ACP + proton + Malonyl-[acyl-carrier protein] => 10-methyl-3-oxo-dodecanoyl-ACP + acyl carrier protein + Carbon dioxide in the cytosol. 8-methyl-decanoyl-ACPmalonyl-[acyl-carrier-protein] C-acyltransferase (decarboxylating) (EC 2.3.1.41), encoded by ECDEC6C_RS06990 and ECDEC6C_RS06970. MetaNetX MNXR47557.
- 10-methyl-3-oxo-dodecanoyl-ACP + proton + Nicotinamide adenine dinucleotide phosphate - reduced <=> 10-methyl-3-hydroxy-dodecanoyl-ACP + Nicotinamide adenine dinucleotide phosphate in the cytosol. 10-methyl-3-oxo-dodecanoyl-ACPNADP+ oxidoreductase (EC 1.1.1.100), encoded by ECDEC6C_RS06980 or ECDEC6C_RS25225. MetaNetX MNXR27646.
- 10-methyl-3-hydroxy-dodecanoyl-ACP => 10-methyl-trans-dodec-2-enoyl-ACP + Water in the cytosol. 10-methyl-3-hydroxy-dodecanoyl-ACP hydro-lyase (EC 4.2.1.59), no gene assigned. MetaNetX MNXR27647.
- 10-methyl-trans-dodec-2-enoyl-ACP + proton + Nicotinamide adenine dinucleotide - reduced => 10-methyl-dodecanoyl-ACP + Nicotinamide adenine dinucleotide in the cytosol. 10-methyl-trans-dodec-2-enoyl-ACPNAD+ oxidoreductase (A-specific) (EC 1.3.1.9), encoded by ECDEC6C_RS08015. MetaNetX MNXR27710.
- 4-methyl-pentanoyl-ACP + proton + Malonyl-[acyl-carrier protein] => 6-methyl-3-oxo-heptanoyl-ACP + acyl carrier protein + Carbon dioxide in the cytosol. 4-methyl-pentanoyl-ACPmalonyl-[acyl-carrier-protein] C-acyltransferase (decarboxylating) (EC 2.3.1.41), encoded by ECDEC6C_RS06970 and ECDEC6C_RS06990. MetaNetX MNXR47569.
- 6-methyl-3-oxo-heptanoyl-ACP + proton + Nicotinamide adenine dinucleotide phosphate - reduced <=> 6-methyl-3-hydroxy-heptanoyl-ACP + Nicotinamide adenine dinucleotide phosphate in the cytosol. 6-methyl-3-oxo-heptanoyl-ACPNADP+ oxidoreductase (EC 1.1.1.100), encoded by ECDEC6C_RS06980 or ECDEC6C_RS25225. MetaNetX MNXR27688.
- Butyryl-ACP (n-C4:0ACP) + proton + Malonyl-[acyl-carrier protein] => 3-Oxohexanoyl-[acyl-carrier protein] + acyl carrier protein + Carbon dioxide in the cytosol. 3-oxoacyl-[acyl-carrier-protein] synthase (n-C6:0) (EC 2.3.1.41), encoded by ECDEC6C_RS06970 and ECDEC6C_RS06990. MetaNetX MNXR81385.
- 3-Oxohexanoyl-[acyl-carrier protein] + proton + Nicotinamide adenine dinucleotide phosphate - reduced <=> (R)-3-Hydroxyhexanoyl-[acyl-carrier protein] + Nicotinamide adenine dinucleotide phosphate in the cytosol. 3-oxoacyl-[acyl-carrier-protein] reductase (n-C6:0) (EC 1.1.1.100), encoded by ECDEC6C_RS25225 or ECDEC6C_RS06980. MetaNetX MNXR68190.
- (R)-3-Hydroxyhexanoyl-[acyl-carrier protein] => Water + trans-Hex-2-enoyl-[acyl-carrier protein] in the cytosol. 3-hydroxyacyl-[acyl-carrier-protein] dehydratase (n-C6:0) (EC 4.2.1.59), no gene assigned. MetaNetX MNXR68177.
- proton + Nicotinamide adenine dinucleotide - reduced + trans-Hex-2-enoyl-[acyl-carrier protein] => Hexanoyl-ACP (n-C6:0ACP) + Nicotinamide adenine dinucleotide in the cytosol. enoyl-[acyl-carrier-protein] reductase (NADH) (n-C6:0) (EC 1.3.1.9), encoded by ECDEC6C_RS08015. MetaNetX MNXR68780.
- proton + Hexanoyl-ACP (n-C6:0ACP) + Malonyl-[acyl-carrier protein] => 3-Oxooctanoyl-[acyl-carrier protein] + acyl carrier protein + Carbon dioxide in the cytosol. 3-oxoacyl-[acyl-carrier-protein] synthase (n-C8:0) (EC 2.3.1.41), encoded by ECDEC6C_RS06990 and ECDEC6C_RS06970. MetaNetX MNXR81386.
- 3-Oxooctanoyl-[acyl-carrier protein] + proton + Nicotinamide adenine dinucleotide phosphate - reduced <=> (R)-3-Hydroxyoctanoyl-[acyl-carrier protein] + Nicotinamide adenine dinucleotide phosphate in the cytosol. 3-oxoacyl-[acyl-carrier-protein] reductase (n-C8:0) (EC 1.1.1.100), encoded by ECDEC6C_RS06980 or ECDEC6C_RS25225. MetaNetX MNXR68191.
- (R)-3-Hydroxyoctanoyl-[acyl-carrier protein] => Water + trans-Oct-2-enoyl-[acyl-carrier protein] in the cytosol. 3-hydroxyacyl-[acyl-carrier-protein] dehydratase (n-C8:0) (EC 4.2.1.59), no gene assigned. MetaNetX MNXR68178.
- proton + Nicotinamide adenine dinucleotide - reduced + trans-Oct-2-enoyl-[acyl-carrier protein] => Nicotinamide adenine dinucleotide + Octanoyl-ACP (n-C8:0ACP) in the cytosol. enoyl-[acyl-carrier-protein] reductase (NADH) (n-C8:0) (EC 1.3.1.9), encoded by ECDEC6C_RS08015. MetaNetX MNXR68782.
- 6-methyl-heptanoyl-ACP + proton + Malonyl-[acyl-carrier protein] => 8-methyl-3-oxo-nonanoyl-ACP + acyl carrier protein + Carbon dioxide in the cytosol. 6-methyl-heptanoyl-ACPmalonyl-[acyl-carrier-protein] C-acyltransferase (decarboxylating) (EC 2.3.1.41), encoded by ECDEC6C_RS06990 and ECDEC6C_RS06970. MetaNetX MNXR47570.
- 8-methyl-3-oxo-nonanoyl-ACP + proton + Nicotinamide adenine dinucleotide phosphate - reduced <=> 8-methyl-3-hydroxy-nonanoyl-ACP + Nicotinamide adenine dinucleotide phosphate in the cytosol. 8-methyl-3-oxo-nonanoyl-ACPNADP+ oxidoreductase (EC 1.1.1.100), encoded by ECDEC6C_RS25225 or ECDEC6C_RS06980. MetaNetX MNXR27692.
- 8-methyl-nonanoyl-ACP + proton + Malonyl-[acyl-carrier protein] => 10-methyl-3-oxo-undecanoyl-ACP + acyl carrier protein + Carbon dioxide in the cytosol. 8-methyl-nonanoyl-ACPmalonyl-[acyl-carrier-protein] C-acyltransferase (decarboxylating) (EC 2.3.1.41), encoded by ECDEC6C_RS06970 and ECDEC6C_RS06990. MetaNetX MNXR47571.
- 10-methyl-3-oxo-undecanoyl-ACP + proton + Nicotinamide adenine dinucleotide phosphate - reduced <=> 10-methyl-3-hydroxy-undecanoyl-ACP + Nicotinamide adenine dinucleotide phosphate in the cytosol. 10-methyl-3-oxo-undecanoyl-ACPNADP+ oxidoreductase (EC 1.1.1.100), encoded by ECDEC6C_RS25225 or ECDEC6C_RS06980. MetaNetX MNXR27696.
- Acetyl-ACP + proton + Malonyl-[acyl-carrier protein] => acyl carrier protein + Acetoacetyl-ACP + Carbon dioxide in the cytosol. beta-ketoacyl-ACP synthase (EC 2.3.1.41), encoded by ECDEC6C_RS06970 and ECDEC6C_RS06990. MetaNetX MNXR83172.
- Acetoacetyl-ACP + proton + Nicotinamide adenine dinucleotide phosphate - reduced <=> (3R)-3-Hydroxyacyl-[acyl-carrier protein] + Nicotinamide adenine dinucleotide phosphate in the cytosol. 3-oxoacyl-[acyl-carrier-protein] reductase (n-C4:0) (EC 1.1.1.100), encoded by ECDEC6C_RS25225 or ECDEC6C_RS06980. MetaNetX MNXR74285.
- (3R)-3-Hydroxyacyl-[acyl-carrier protein] => But-2-enoyl-[acyl-carrier protein] + Water in the cytosol. 3-hydroxyacyl-[acyl-carrier-protein] dehydratase (n-C4:0) (EC 4.2.1.59), no gene assigned. MetaNetX MNXR71008.
- But-2-enoyl-[acyl-carrier protein] + proton + Nicotinamide adenine dinucleotide - reduced => Butyryl-ACP (n-C4:0ACP) + Nicotinamide adenine dinucleotide in the cytosol. enoyl-[acyl-carrier-protein] reductase (NADH) (n-C4:0) (EC 1.3.1.9), encoded by ECDEC6C_RS08015.
- 12-methyl-trans-tridec-2-enoyl-ACP + proton + Nicotinamide adenine dinucleotide - reduced => 12-methyl-tridecanoyl-ACP + Nicotinamide adenine dinucleotide in the cytosol. 12-methyl-trans-tridec-2-enoyl-ACPNAD+ oxidoreductase (A-specific) (EC 1.3.1.9), encoded by ECDEC6C_RS08015. MetaNetX MNXR27723.
- 14-methyl-trans-pentadec-2-enoyl-ACP + proton + Nicotinamide adenine dinucleotide - reduced => 14-methyl-pentadecanoyl-ACP + Nicotinamide adenine dinucleotide in the cytosol. 14-methyl-trans-pentadec-2-enoyl-ACPNAD+ oxidoreductase (A-specific) (EC 1.3.1.9), encoded by ECDEC6C_RS08015. MetaNetX MNXR27724.
- 4-methyl-trans-pent-2-enoyl-ACP + proton + Nicotinamide adenine dinucleotide - reduced => 4-methyl-pentanoyl-ACP + Nicotinamide adenine dinucleotide in the cytosol. 4-methyl-trans-pent-2-enoyl-ACPNAD+ oxidoreductase (A-specific) (EC 1.3.1.9), encoded by ECDEC6C_RS08015. MetaNetX MNXR27719.
- 6-methyl-trans-hept-2-enoyl-ACP + proton + Nicotinamide adenine dinucleotide - reduced => 6-methyl-heptanoyl-ACP + Nicotinamide adenine dinucleotide in the cytosol. 6-methyl-trans-hept-2-enoyl-ACPNAD+ oxidoreductase (A-specific) (EC 1.3.1.9), encoded by ECDEC6C_RS08015. MetaNetX MNXR27720.
- 8-methyl-trans-non-2-enoyl-ACP + proton + Nicotinamide adenine dinucleotide - reduced => 8-methyl-nonanoyl-ACP + Nicotinamide adenine dinucleotide in the cytosol. 8-methyl-trans-non-2-enoyl-ACPNAD+ oxidoreductase (A-specific) (EC 1.3.1.9), encoded by ECDEC6C_RS08015. MetaNetX MNXR27721.
- 2-Methylprop-2-enoyl-CoA + Water => (S)-3-Hydroxyisobutyryl-CoA in the cytosol. 3-hydroxyacyl-CoA dehydratase (3-hydroxyisobutyryl-CoA) (EC 4.2.1.17), encoded by ECDEC6C_RS23150 or ECDEC6C_RS15160. MetaNetX MNXR32870.
- (R)-3-hydroxybutanoyl-CoA(4-) <=> crotonoyl-CoA(4-) + Water in the cytosol. 3-hydroxyacyl-CoA ((R)-3-hydroxybutanoyl-CoA) (EC 4.2.1.55), encoded by ECDEC6C_RS25215. MetaNetX MNXR154.
- (S)-3-hydroxybutanoyl-CoA(4-) <=> crotonoyl-CoA(4-) + Water in the cytosol. 3-hydroxyacyl-CoA dehydratase (3-hydroxybutanoyl-CoA) (EC 4.2.1.17), encoded by ECDEC6C_RS15160 or ECDEC6C_RS23150. MetaNetX MNXR1863.
- 2-methylcrotonoyl-CoA(4-) + Water <=> (2S,3S)-3-hydroxy-2-methylbutanoyl-CoA(4-) in the cytosol. 2-Methylprop-2-enoyl-CoA (2-Methylbut-2-enoyl-CoA) (EC 4.2.1.17), encoded by ECDEC6C_RS15160 or ECDEC6C_RS23150. MetaNetX MNXR1873.
- (2S,3S)-3-hydroxy-2-methylbutanoyl-CoA(4-) + Nicotinamide adenine dinucleotide <=> 2-methylacetoacetyl-CoA(4-) + proton + Nicotinamide adenine dinucleotide - reduced in the cytosol. 3-hydroxyacyl-CoA dehydrogenase (2-Methylacetoacetyl-CoA) (EC 1.1.1.35), encoded by (unknown gene and (ECDEC6C_RS23150 or ECDEC6C_RS15160)) or (ECDEC6C_RS23150 or ECDEC6C_RS15160). MetaNetX MNXR2909.
- ATP + Coenzyme A + tetradecanoate (n-C14:0) => AMP + Diphosphate + Tetradecanoyl-CoA (n-C14:0CoA) in the cytosol. Fatty-Acid- Coenzyme A Ligase (Tetradecanoate) (EC 6.2.1.3), encoded by ECDEC6C_RS11530 or WP_000758422.1.
- ATP + Coenzyme A + Hexadecanoate (n-C16:0) => AMP + Palmitoyl-CoA (n-C16:0CoA) + Diphosphate in the cytosol. C160 Fatty Acid Activation (EC 6.2.1.3), encoded by WP_000758422.1 or ECDEC6C_RS11530.
- ATP + Coenzyme A + Hexadecenoate (n-C16:1) <=> AMP + Hexadecenoyl-CoA (n-C16:1CoA) + Diphosphate in the cytosol. Fatty-Acid- Coenzyme A Ligase (Hexadecenoate), encoded by WP_000758422.1 or ECDEC6C_RS11530. MetaNetX MNXR99156.
- ATP + Coenzyme A + octadecanoate (n-C18:0) => AMP + Diphosphate + Stearoyl-CoA (n-C18:0CoA) in the cytosol. C180 Fatty Acid Activation (EC 6.2.1.3), encoded by ECDEC6C_RS11530 or WP_000758422.1.
- ATP + Coenzyme A + octadecenoate (n-C18:1) => AMP + Octadecenoyl-CoA (n-C18:1CoA) + Diphosphate in the cytosol. C181 Fatty Acid Activation (EC 6.2.1.3), encoded by ECDEC6C_RS11530 or WP_000758422.1.
- ATP + Coenzyme A + Fatty acid (Anteiso-C15:0) <=> fa4coa,Anteiso-C15:0 CoA Anteisopentadecanoyl-CoA + AMP + Diphosphate in the cytosol. fatty-acid--CoA ligase (ANTEISO15) (EC 6.2.1.3), encoded by ECDEC6C_RS11530 or WP_000758422.1. MetaNetX MNXR27602.
- ATP + Coenzyme A + Fatty acid (Anteiso-C17:0) <=> fa12coa,Anteiso-C17:0 CoA Anteisoheptadecanoyl-CoA + AMP + Diphosphate in the cytosol. fatty-acid--CoA ligase (ANTEISO17) (EC 6.2.1.3), encoded by WP_000758422.1 or ECDEC6C_RS11530. MetaNetX MNXR27605.
- ATP + Coenzyme A + Fatty acid (Iso-C14:0) <=> AMP + fa1coa,Iso-C14:0 CoA Isotetradecanoyl-CoA + Diphosphate in the cytosol. fatty-acid--CoA ligase (ISO14) (EC 6.2.1.3), encoded by ECDEC6C_RS11530 or WP_000758422.1. MetaNetX MNXR27601.
- ATP + Coenzyme A + Fatty acid (Iso-C15:0) <=> AMP + fa3coa,Iso-C15:0 CoA Isopentadecanoyl-CoA + Diphosphate in the cytosol. fatty-acid--CoA ligase (ISO15) (EC 6.2.1.3), encoded by WP_000758422.1 or ECDEC6C_RS11530. MetaNetX MNXR27603.
- ATP + Coenzyme A + Fatty acid (iso-C16:0) <=> AMP + fa6coa,Iso-C16:0 CoA Isohexadecanoyl-CoA + Diphosphate in the cytosol. fatty-acid--CoA ligase (ISO16) (EC 6.2.1.3), encoded by ECDEC6C_RS11530 or WP_000758422.1. MetaNetX MNXR27604.
- ATP + Coenzyme A + Fatty acid (Iso-C17:0) <=> AMP + fa11coa, Iso-C17:0 CoA Isoheptadecanoyl-CoA + Diphosphate in the cytosol. fatty-acid--CoA ligase (ISO17) (EC 6.2.1.3), encoded by WP_000758422.1 or ECDEC6C_RS11530. MetaNetX MNXR27606.
- Acetoacetyl-CoA + proton + Nicotinamide adenine dinucleotide - reduced <=> (S)-3-hydroxybutanoyl-CoA(4-) + Nicotinamide adenine dinucleotide in the cytosol. 3-hydroxyacyl-CoA dehydrogenase (acetoacetyl-CoA) (EC 1.1.1.35), encoded by (unknown gene and (ECDEC6C_RS15160 or ECDEC6C_RS23150)) or (ECDEC6C_RS23150 or ECDEC6C_RS15160). MetaNetX MNXR2899.
- 3-Oxohexanoyl-CoA + proton + Nicotinamide adenine dinucleotide - reduced <=> (S)-3-Hydroxyhexanoyl-CoA + Nicotinamide adenine dinucleotide in the cytosol. 3-hydroxyacyl-CoA dehydrogenase (3-oxohexanoyl-CoA) (EC 1.1.1.35), encoded by ((ECDEC6C_RS15160 or ECDEC6C_RS23150) and unknown gene) or (ECDEC6C_RS15160 or ECDEC6C_RS23150). MetaNetX MNXR2901.
- 3-Oxooctanoyl-CoA + proton + Nicotinamide adenine dinucleotide - reduced <=> (S)-3-Hydroxyoctanoyl-CoA + Nicotinamide adenine dinucleotide in the cytosol. 3-hydroxyacyl-CoA dehydrogenase (3-oxooctanoyl-CoA) (EC 1.1.1.35), encoded by (unknown gene and (ECDEC6C_RS23150 or ECDEC6C_RS15160)) or (ECDEC6C_RS15160 or ECDEC6C_RS23150). MetaNetX MNXR2902.
- (S)-3-Hydroxyoctanoyl-CoA <=> Water + trans-Oct-2-enoyl-CoA in the cytosol. 3-hydroxyacyl-CoA dehydratase (3-hydroxyoctanoyl-CoA) (EC 4.2.1.17), encoded by ECDEC6C_RS15160 or ECDEC6C_RS23150. MetaNetX MNXR1867.
- 3-Oxodecanoyl-CoA + proton + Nicotinamide adenine dinucleotide - reduced <=> (S)-3-Hydroxydecanoyl-CoA + Nicotinamide adenine dinucleotide in the cytosol. 3-hydroxyacyl-CoA dehydrogenase (3-oxodecanoyl-CoA) (EC 1.1.1.35), encoded by (unknown gene and (ECDEC6C_RS23150 or ECDEC6C_RS15160)) or (ECDEC6C_RS23150 or ECDEC6C_RS15160). MetaNetX MNXR2903.
- (S)-3-Hydroxydecanoyl-CoA <=> trans-Dec-2-enoyl-CoA + Water in the cytosol. 3-hydroxyacyl-CoA dehydratase (3-hydroxydecanoyl-CoA) (EC 4.2.1.17), encoded by ECDEC6C_RS23150 or ECDEC6C_RS15160. MetaNetX MNXR1868.
- 3-Oxododecanoyl-CoA + proton + Nicotinamide adenine dinucleotide - reduced <=> (S)-3-Hydroxydodecanoyl-CoA + Nicotinamide adenine dinucleotide in the cytosol. 3-hydroxyacyl-CoA dehydrogenase (3-oxododecanoyl-CoA) (EC 1.1.1.35), encoded by ((ECDEC6C_RS23150 or ECDEC6C_RS15160) and unknown gene) or (ECDEC6C_RS15160 or ECDEC6C_RS23150). MetaNetX MNXR2904.
- (S)-3-Hydroxydodecanoyl-CoA <=> trans-Dodec-2-enoyl-CoA + Water in the cytosol. 3-hydroxyacyl-CoA dehydratase (3-hydroxydodecanoyl-CoA) (EC 4.2.1.17), encoded by ECDEC6C_RS23150 or ECDEC6C_RS15160. MetaNetX MNXR1869.
- 3-Oxotetradecanoyl-CoA + proton + Nicotinamide adenine dinucleotide - reduced <=> (S)-3-Hydroxytetradecanoyl-CoA + Nicotinamide adenine dinucleotide in the cytosol. 3-hydroxyacyl-CoA dehydrogenase (3-oxotetradecanoyl-CoA) (EC 1.1.1.35), encoded by ((ECDEC6C_RS23150 or ECDEC6C_RS15160) and unknown gene) or (ECDEC6C_RS23150 or ECDEC6C_RS15160). MetaNetX MNXR2905.
- (S)-3-Hydroxytetradecanoyl-CoA <=> Water + trans-Tetradec-2-enoyl-CoA in the cytosol. 3-hydroxyacyl-CoA dehydratase (3-hydroxytetradecanoyl-CoA) (EC 4.2.1.17), encoded by ECDEC6C_RS23150 or ECDEC6C_RS15160. MetaNetX MNXR1870.
- 3-oxopalmitoyl-CoA(4-) + proton + Nicotinamide adenine dinucleotide - reduced <=> (S)-3-Hydroxyhexadecanoyl-CoA + Nicotinamide adenine dinucleotide in the cytosol. 3-hydroxyacyl-CoA dehydrogenase (3-oxohexadecanoyl-CoA) (EC 1.1.1.35), encoded by (unknown gene and (ECDEC6C_RS23150 or ECDEC6C_RS15160)) or (ECDEC6C_RS15160 or ECDEC6C_RS23150). MetaNetX MNXR2906.
- (S)-3-Hydroxyhexadecanoyl-CoA <=> Water + trans-Hexadec-2-enoyl-CoA in the cytosol. 3-hydroxyacyl-CoA dehydratase (3-hydroxyhexadecanoyl-CoA) (EC 4.2.1.17), encoded by ECDEC6C_RS23150 or ECDEC6C_RS15160. MetaNetX MNXR1871.
- (3S)-3-Hydroxyadipyl-CoA + Nicotinamide adenine dinucleotide => proton + Nicotinamide adenine dinucleotide - reduced + 3-Oxoadipyl-CoA in the cytosol. 3-hydroxyadipyl-CoA dehydrogenase (NADH) (EC 1.1.1.35), encoded by (unknown gene and (ECDEC6C_RS15160 or ECDEC6C_RS23150)) or (ECDEC6C_RS15160 or ECDEC6C_RS23150). MetaNetX MNXR60328.
- docosanoylcoa + Water <=> Coenzyme A + Behenic acid + proton in the cytosol. Palmitoyl Coenzyme A Hydrolase, encoded by ECDEC6C_RS14160 or ECDEC6C_RS02650. MetaNetX MNXR103463.
- Water + tetracosanoyl-CoA (n-C24:0CoA) <=> Coenzyme A + proton + lignocerate in the cytosol. Palmitoyl Coenzyme A Hydrolase (EC 3.1.2.2), encoded by ECDEC6C_RS02650 or ECDEC6C_RS14160.
- Water + nervonyl coenzyme A <=> Coenzyme A + proton + nervonate in the cytosol. RE3237, encoded by ECDEC6C_RS14160 or ECDEC6C_RS02650. MetaNetX MNXR103843.
- 11-cis-eicosenoyl-CoA + Water <=> Eicosenoic acid + Coenzyme A + proton in the cytosol. RE3238, encoded by ECDEC6C_RS02650 or ECDEC6C_RS14160. MetaNetX MNXR103844.
- cis-13-docosenoyl-CoA + Water <=> Coenzyme A + docosenoic acid (C22:1) + proton in the cytosol. RE3239, encoded by ECDEC6C_RS14160 or ECDEC6C_RS02650. MetaNetX MNXR103845.

Genes: ECDEC6C_RS25225, ECDEC6C_RS06980, ECDEC6C_RS06990, ECDEC6C_RS06970, ECDEC6C_RS08015, ECDEC6C_RS15160, ECDEC6C_RS23150, ECDEC6C_RS25215, ECDEC6C_RS11530, WP_000758422.1, ECDEC6C_RS14160, ECDEC6C_RS02650

Subsystem: Fatty acid synthesis